AGORA2 Staphylococcus epidermidis A487: NAD metabolism
Organism: Staphylococcus epidermidis A487
10 reactions and 7 genes.

reaction | equation | compartment | EC | gene rule | PMID
NAD Kinase | ATP + NAD+ => ADP + H+ + NADP+ | cytosol | 2.7.1.23 | SEA486_RS03010 | -
NAD kinase (dTTP) | dTTP + NAD+ => dTDP + H+ + NADP+ | cytosol | 2.7.1.23 | SEA486_RS03010 | -
Purine-Nucleoside Phosphorylase | phosphate + N-Ribosylnicotinamide <=> H+ + Nicotinamide + alpha-D-Ribose 1-phosphate | cytosol | 2.4.2.-, 2.4.2.1 | SEA486_RS07985 | -
nicotinamidase | H2O + Nicotinamide => Nicotinate + Ammonium | cytosol | 3.5.1.19 | SEA486_RS07185 | -
NAPRTase | H+ + Nicotinate + 5-Phospho-alpha-D-ribose 1-diphosphate => Nicotinate D-ribonucleotide + Diphosphate | cytosol | 2.4.2.11 | SEA486_RS07165 | -
Nicotinate-Nucleotide Adenylyltransferase | ATP + H+ + Nicotinate D-ribonucleotide => Deamino-NAD+ + Diphosphate | cytosol | 2.7.7.1, 2.7.7.18 | 904143.3.1097_4.peg | -
NAD synthase (nh3) | ATP + Deamino-NAD+ + Ammonium => AMP + H+ + NAD+ + Diphosphate | cytosol | 6.3.1.5, 6.3.5.1 | 904143.3.1360.peg | -
Nicotinate-nucleotide dimethylbenzimidazole phosphoribosyltransferase | 5,6-Dimethylbenzimidazole + Nicotinate D-ribonucleotide => N1-(5-Phospho-alpha-D-ribosyl)-5,6-dimethylbenzimidazole + H+ + Nicotinate | cytosol | 2.4.2.21 | - | -
nucleotide phosphatase | H+ + Nicotinate + alpha-D-Ribose 1-phosphate <=> Nicotinate D-ribonucleoside + phosphate | cytosol | 2.4.2.1 | SEA486_RS07985 | -
Nicotinate D-Ribonucleotide Phosphohydrolase | H2O + Nicotinate D-ribonucleotide => Nicotinate D-ribonucleoside + phosphate | cytosol | 3.1.3.-, 3.1.3.5 | SEA486_RS00990 | -